Path2Models BMID000000140904: Pyruvate metabolism
Organism: Rickettsia rickettsii str. Brazil
14 reactions and 16 genes.
The model assigns no subsystems; reactions are grouped by the KEGG pathway of their KEGG reaction, so a group may be only a fragment of its pathway. Arrows are two-way because the pipeline did not curate directions.

1. Succinate:ubiquinone oxidoreductase, EC 1.3.5.1
   succinate(2-) + Ubiquinone ⇌ Ubiquinol + fumarate(2-)  (intracellular)
   Genes: RPN_05925 or RPN_05930 or RPN_05940 or RPN_06470

2. (S)-malate hydro-lyase (fumarate-forming), EC 4.2.1.2
   H2O + fumarate(2-) ⇌ (S)-malate  (intracellular)
   Genes: RPN_01395

3. (S)-malate:NAD+ oxidoreductase, EC 1.1.1.299, 1.1.1.37, 1.1.1.38
   H(+) + NADH(2-) + oxaloacetate ⇌ NAD(+) + (S)-malate  (intracellular)
   Genes: RPN_03980

4. (S)-Malate:NADP+ oxidoreductase(oxaloacetate-decarboxylating), EC 1.1.1.38, 1.1.1.39, 1.1.1.40, 4.1.1.3
   CO(2) + pyruvate + NADPH ⇌ NADP(+) + (S)-malate  (intracellular)
   Genes: RPN_04050

5. (S)-malate:NAD+ oxidoreductase (decarboxylating), EC 1.1.1.38, 1.1.1.39, 1.1.1.40, 4.1.1.3
   NAD(+) + (S)-malate ⇌ NADH(2-) + CO(2) + pyruvate  (intracellular)
   Genes: RPN_04050

6. pyruvate:thiamin diphosphate acetaldehydetransferase (decarboxylating), EC 1.2.4.1, 2.2.1.6, 4.1.1.1
   H(+) + H(+) + pyruvate + Thiamine diphosphate ⇌ CO(2) + 2-Hydroxyethyl-ThPP  (intracellular)
   Genes: RPN_04935 or RPN_04940 or RPN_00225 or RPN_02635 or RPN_03020

7. R03270, EC 1.2.4.1
   H(+) + [Dihydrolipoyllysine-residue acetyltransferase] S-acetyldihydrolipoyllysine + Thiamine diphosphate ⇌ 2-Hydroxyethyl-ThPP + Enzyme N6-(lipoyl)lysine  (intracellular)
   Genes: RPN_04935 or RPN_04940 or RPN_00225 or RPN_02635 or RPN_03020

8. enzyme N6-(dihydrolipoyl)lysine:NAD+ oxidoreductase, EC 1.8.1.4
   H(+) + NADH(2-) + Enzyme N6-(lipoyl)lysine ⇌ dihydrolipoylprotein + NAD(+)  (intracellular)
   Genes: RPN_00225 or RPN_02635 or RPN_05610 or RPN_05620 or RPN_03020 or RPN_04935 or RPN_04940

9. acetyl-CoA:enzyme N6-(dihydrolipoyl)lysine S-acetyltransferase, EC 2.3.1.12
   dihydrolipoylprotein + acetyl-CoA(4-) ⇌ CoA + [Dihydrolipoyllysine-residue acetyltransferase] S-acetyldihydrolipoyllysine  (intracellular)
   Genes: RPN_03020 or RPN_00225 or RPN_02635 or RPN_04935 or RPN_04940

10. pyruvate:ferredoxin 2-oxidoreductase (CoA-acetylating), EC 1.2.7.-, 1.2.7.1
   H(+) + CO(2) + reduced ferredoxin + acetyl-CoA(4-) ⇌ CoA + oxidized ferredoxin + pyruvate  (intracellular)
   Genes: RPN_00225 or RPN_02635 or RPN_03020 or RPN_04935 or RPN_04940

11. ATP:pyruvate,phosphate phosphotransferase, EC 2.7.9.1
   pyruvate + ATP + phosphate ⇌ H(+) + diphosphate(3-) + AMP + phosphoenolpyruvate  (intracellular)
   Genes: RPN_03105

12. ATP:pyruvate 2-O-phosphotransferase, EC 2.7.1.40
   pyruvate + ATP ⇌ H(+) + ADP + phosphoenolpyruvate  (intracellular)
   Genes: RPN_06395

13. Acetyl-CoA:formate C-acetyltransferase, EC 1.97.1.4, 2.3.1.54
   CoA + pyruvate ⇌ acetyl-CoA(4-) + formate  (intracellular)
   Genes: RPN_00225 or RPN_02635 or RPN_03020 or RPN_04935 or RPN_04940

14. (S)-malate:NADP+ oxidoreductase, EC 1.1.1.299, 1.1.1.82
   H(+) + oxaloacetate + NADPH ⇌ NADP(+) + (S)-malate  (intracellular)
   Genes: RPN_03980

Genes: RPN_04935, RPN_04940, RPN_00225, RPN_02635, RPN_03020, RPN_05610, RPN_05620, RPN_01395, RPN_03980, RPN_03105, RPN_04050, RPN_06395, RPN_05925, RPN_05930, RPN_05940, RPN_06470